Oxidative phosphate pentose cycle in an organism or community that the file does not name
Subsystem of Model Exported from COBRA Toolbox (emilpaulitz/PCM), a genome-scale metabolic model of an organism or community that the file does not name. It holds 8 reactions and 52 genes.

- alpha-D-Glucose 6-phosphate <=> 2 H+, proton + beta-D-glucose 6-phosphate in the chloroplast. alpha-D-Glucose 6-phosphate ketol-isomerase (EC 5.3.1.9, 5.1.3.15), encoded by CFC21_017968 or CFC21_072000 or CFC21_077992 or CFC21_077995 or lcl_CM022214.1_prot_KAF7002480.1_4474 or lcl_CM022223.1_prot_KAF7059277.1_3024 or lcl_CM022224.1_prot_KAF7065934.1_3154 or lcl_CM022225.1_prot_KAF7072921.1_3292 or lcl_CM022225.1_prot_KAF7072926.1_3297.
- ThPP, Thiamine pyrophosphate + 2 H+, proton + Xylulose 5-phosphate <=> Glyceraldehyde 3-phosphate + alpha,beta-Dihydroxyethyl-TPP in the chloroplast. D-xylulose-5-phosphate:thiamin diphosphate glycolaldehydetransferase; (EC 2.2.1.1), encoded by CFC21_015108 or CFC21_015111 or CFC21_021391 or CFC21_027721 or CFC21_107034 or lcl_CM022220.1_prot_KAF7045923.1_5145 or lcl_CM022229.1_prot_KAF7093263.1_847 or lcl_CM022229.1_prot_KAF7093264.1_846 or lcl_CM022231.1_prot_KAF7106293.1_818.
- 2 H+, proton + Glyceraldehyde 3-phosphate + Sedoheptulose 7-phosphate <=> D-Fructose 6-phosphate + Erythrose 4-phosphate in the chloroplast. sedoheptulose-7-phosphate:D-glyceraldehyde-3-phosphate glyceronetransferase (EC 2.2.1.2), encoded by CFC21_037702 or CFC21_043651 or lcl_CM022217.1_prot_KAF7025530.1_5704 or lcl_CM022217.1_prot_KAF7025531.1_5703 or lcl_CM022218.1_prot_KAF7032484.1_6082 or lcl_CM022218.1_prot_KAF7032485.1_6081 or lcl_CM022219.1_prot_KAF7039569.1_5660 or lcl_CM022219.1_prot_KAF7039570.1_5659.
- alpha-D-Glucose 6-phosphate <=> D-Fructose 6-phosphate in the chloroplast. alpha-D-Glucose 6-phosphate ketol-isomerase (EC 5.3.1.9), encoded by CFC21_017968 or CFC21_072000 or CFC21_077992 or CFC21_077995 or lcl_CM022214.1_prot_KAF7002480.1_4474 or lcl_CM022223.1_prot_KAF7059277.1_3024 or lcl_CM022224.1_prot_KAF7065934.1_3154 or lcl_CM022225.1_prot_KAF7072921.1_3292 or lcl_CM022225.1_prot_KAF7072926.1_3297.
- ThPP, Thiamine pyrophosphate + 2 H+, proton + Sedoheptulose 7-phosphate <=> D-Ribose 5-phosphate + alpha,beta-Dihydroxyethyl-TPP in the chloroplast. D-sedoheptulose-7-phosphate:thiamin diphosphate glycolaldehydetransferase (EC 2.2.1.1), encoded by CFC21_015108 or CFC21_015111 or CFC21_021391 or CFC21_027721 or CFC21_107034 or lcl_CM022220.1_prot_KAF7045923.1_5145 or lcl_CM022229.1_prot_KAF7093263.1_847 or lcl_CM022229.1_prot_KAF7093264.1_846 or lcl_CM022231.1_prot_KAF7106293.1_818.
- D-Ribose 5-phosphate <=> Ribulose 5-phosphate in the chloroplast. D-ribose-5-phosphate aldose-ketose-isomerase (EC 5.3.1.6), encoded by CFC21_016663 or CFC21_029445 or CFC21_082006 or CFC21_086613 or CFC21_091303.
- Ribulose 5-phosphate <=> Xylulose 5-phosphate in the chloroplast. D-Ribulose-5-phosphate 3-epimerase (EC 5.1.3.1), encoded by CFC21_050973 or CFC21_062893 or lcl_CM022220.1_prot_KAF7041145.1_222 or lcl_CM022221.1_prot_KAF7050434.1_3624 or lcl_CM022222.1_prot_KAF7055354.1_3707.
- NADP+ + beta-D-glucose 6-phosphate => NADPH + H+, proton + Glucono-delta-lactone-6-phosphate in the chloroplast. beta-D-glucose-6-phosphate:NADP+ 1-oxoreductase (EC 1.1.1.49), encoded by CFC21_027654 or CFC21_052056 or CFC21_061820 or CFC21_070515 or CFC21_087619 or CFC21_087623 or lcl_CM022214.1_prot_KAF6998971.1_844 or lcl_CM022214.1_prot_KAF6998972.1_843 or lcl_CM022214.1_prot_KAF6998973.1_842 or lcl_CM022215.1_prot_KAF7006239.1_942 or lcl_CM022216.1_prot_KAF7013585.1_810 or lcl_CM022226.1_prot_KAF7078437.1_1787 or lcl_CM022227.1_prot_KAF7083885.1_2187 or lcl_CM022227.1_prot_KAF7083888.1_2190 or lcl_CM022228.1_prot_KAF7089029.1_1619 or lcl_CM022228.1_prot_KAF7089030.1_1618.